KBase model GCF_000012965.1, a genome-scale metabolic model of Sulfurimonas denitrificans DSM 1251: subsystems with one or two reactions
The model file names no subsystems; reactions are grouped by the subsystem or pathway that their identifiers have in BiGG, VMH, KEGG or MetaCyc, so a group may be only a fragment of its pathway.

Lysine degradation
1. L-lysine carboxy-lyase (cadaverine-forming), EC 4.1.1.18
   L-Lysine + H+ → CO2 + Cadaverine  (cytosol)
   Genes: SUDEN_RS05935
2. 6-Amino-2-oxohexanoate cyclation
   2-Oxo-6-aminocaproate → H2O + H+ + delta1-Piperideine-2-carboxylate  (cytosol)

Cysteine Metabolism
1. Sulfate adenyltransferase
   H2O + ATP + GTP + Sulfate ⇌ Phosphate + PPi + GDP + H+ + APS  (cytosol)
   Genes: SUDEN_RS00795 and SUDEN_RS00800
2. O3-acetyl-L-serine:thiosulfate 2-amino-2-carboxyethyltransferase (reducing, L-cysteine-forming), EC 2.5.1.47, 2.5.1.49
   H2S2O3 + O-Acetyl-L-serine + trdrd → Acetate + H+ + Sulfite + L-Cysteine + trdox  (cytosol)
   Genes: SUDEN_RS02260 and SUDEN_RS00780

S-adenosyl-L-methionine cycle I
1. S-ribosylhomocysteine lyase, EC 4.4.1.21
   S-Ribosylhomocysteine → Homocysteine + 4-5-dihydroxy-2-3-pentanedione  (cytosol)
   Genes: SUDEN_RS10060

Phenylalanine metabolism
1. 2-phenylacetamide amidohydrolase, EC 3.5.1.4
   H2O + H+ + 2-Phenylacetamide ⇌ NH3 + PACT  (cytosol)
   Genes: SUDEN_RS03145 and SUDEN_RS00070
2. L-Phenylalanine:2-oxoglutarate aminotransferase, EC 2.6.1.1, 2.6.1.5, 2.6.1.57
   2-Oxoglutarate + L-Phenylalanine ⇌ L-Glutamate + Phenylpyruvate  (cytosol)
   Genes: SUDEN_RS02470

Alternate Carbon Metabolism
1. Lactose galactohydrolase, EC 3.2.1.108, 3.2.1.23
   H2O + LACT ⇌ D-Glucose + Galactose  (cytosol)
   Genes: SUDEN_RS02815

superpathway of (Kdo)2-lipid A biosynthesis
1. D-arabinose-5-phosphate aldose-ketose-isomerase, EC 5.3.1.13
   D-Arabinose5-phosphate ⇌ D-Ribulose5-phosphate  (cytosol)
   Genes: SUDEN_RS01075

(aminomethyl)phosphonate degradation
1. diphosphate phosphohydrolase, EC 3.6.1.1
   H2O + PPi → 2 Phosphate + H+  (cytosol)
   Genes: SUDEN_RS06050

Lipid A-core biosynthesis (E. coli K-12)
1. heptosyltransferase I (LPS core synthesis), EC 2.4.-.-
   3 H+ + kdo2-lipid a + ADP-L-glycero-D-manno-heptose ⇌ ADP + heptosyl-kdo2-lipidA  (cytosol)
   Genes: SUDEN_RS03080
2. heptosyltransferase II (LPS core synthesis), EC 2.-.-.-
   ADP-L-glycero-D-manno-heptose + heptosyl-kdo2-lipidA ⇌ ADP + heptosyl-heptosyl-kdo2-lipidA  (cytosol)
   Genes: SUDEN_RS03060 and SUDEN_RS03045

Taurine and hypotaurine metabolism
1. ATP:acetate phosphotransferase, EC 2.7.2.1, 2.7.2.15
   ATP + Acetate ⇌ ADP + Acetylphosphate  (cytosol)
   Genes: SUDEN_RS00280
2. acetyl-CoA:phosphate acetyltransferase, EC 2.3.1.8
   Phosphate + Acetyl-CoA ⇌ CoA + Acetylphosphate  (cytosol)
   Genes: SUDEN_RS00275

Transport, Vacuolar
1. H2Ot5
   H2O [cytosol] → H2O [extracellular space]

Purine and Pyrimidine Biosynthesis
1. dihydroorotic acid (menaquinone-8), EC 1.3.3.1
   S-Dihydroorotate + Menaquinone 8 → Orotate + Menaquinol 8  (cytosol)
   Genes: SUDEN_RS06415

superpathway of phospholipid biosynthesis I (bacteria)
1. acyl-CoA:sn-glycerol-3-phosphate 1-O-acyltransferase, EC 2.3.1.15
   Glycerol-3-phosphate + strcoa → CoA + 1-octadecanoyl-sn-glycerol 3-phosphate  (cytosol)
   Genes: SUDEN_RS03490 and SUDEN_RS09220

Carbon fixation in photosynthetic organisms
1. Sedoheptulose 1,7-bisphosphate D-glyceraldehyde-3-phosphate-lyase, EC 4.1.2.-, 4.1.2.13
   Sedoheptulose 1,7-bisphosphate ⇌ Glycerone-phosphate + D-Erythrose4-phosphate  (cytosol)
   Genes: SUDEN_RS02660
2. D-Fructose 6-phosphate:D-glyceraldehyde-3-phosphate glycolaldehyde transferase, EC 2.2.1.1
   D-fructose-6-phosphate + Glyceraldehyde3-phosphate ⇌ D-Xylulose5-phosphate + D-Erythrose4-phosphate  (cytosol)
   Genes: (SUDEN_RS00915 and SUDEN_RS01750) or SUDEN_RS00910

Peptidoglycan Metabolism
1. Undecaprenyl-diphospho-N-acetylmuramoyl-(N-acetylglucosamine)-, EC 6.3.1.2
   ATP + NH3 + Undecaprenyl-diphospho-N-acetylmuramoyl-(N-acetylglucosamine)-L-alanyl-D-glutamyl-L-lysyl-D-alanyl-D-alanine → ADP + Phosphate + H+ + Undecaprenyl-diphospho-N-acetylmuramoyl-(N-acetylglucosamine)-L-alanyl-D-glutaminyl-L-lysyl-D-alanyl-D-alanine  (cytosol)
   Genes: SUDEN_RS09805

Aminobenzoate degradation
1. Acylamide aminohydrolase, EC 3.5.1.4
   H2O + Benzamide → NH3 + Benzoate  (cytosol)
   Genes: SUDEN_RS03145 and SUDEN_RS00070
2. 4-Nitrophenyl phosphate phosphohydrolase, EC 3.1.3.1, 3.1.3.2, 3.1.3.41
   H2O + 4-Nitrophenyl phosphate → Phosphate + PNP  (cytosol)
   Genes: SUDEN_RS06290

Sulfur metabolism
1. AMP,sulfite:thioredoxin-disulfide oxidoreductase(adenosine-5'-phosphosulfate-forming), EC 1.8.4.10
   APS + trdrd → AMP + H+ + Sulfite + trdox  (cytosol)
   Genes: SUDEN_RS00790
2. adenosine 3',5'-bisphosphate,sulfite:oxidized-thioredoxin oxidoreductase (3'-phosphoadenosine-5'-phosphosulfate -forming), EC 1.8.4.8
   3-phosphoadenylylsulfate + trdrd → Adenosine 3-5-bisphosphate + H+ + Sulfite + trdox  (cytosol)
   Genes: SUDEN_RS00790

Pentose and glucuronate interconversions
1. UTP:alpha-D-glucose-1-phosphate uridylyltransferase, EC 2.7.7.9
   UTP + Glucose-1-phosphate ⇌ PPi + UDP-glucose  (cytosol)
   Genes: SUDEN_RS07695

Galactose metabolism
1. ATP:D-tagatose-6-phosphate 1-phosphotransferase, EC 2.7.1.11, 2.7.1.144, 2.7.1.56
   ATP + D-Tagatose 6-phosphate ⇌ ADP + H+ + D-Tagatose 1,6-biphosphate  (cytosol)
   Genes: SUDEN_RS02860
2. UDPglucose 4-epimerase, EC 5.1.3.2
   UDP-glucose ⇌ UDP-galactose  (cytosol)
   Genes: SUDEN_RS00905 and SUDEN_RS08870 and SUDEN_RS04695

superoxide radicals degradation
1. Superoxide:superoxide oxidoreductase, EC 1.15.1.1
   2 H+ + 2 O2- → O2 + H2O2  (cytosol)
   Genes: SUDEN_RS05920

superpathway of chorismate metabolism
1. GTP 7,8-8,9-dihydrolase, EC 3.5.4.16
   H2O + GTP → Formate + H+ + 7,8-Dihydroneopterin 3'-triphosphate  (cytosol)
   Genes: SUDEN_RS10840
2. 1,4-dihydroxy-2-naphthoate octaprenyltransferase, EC 2.5.1.74
   1-4-Dihydroxy-2-naphthoate + Farnesylfarnesylgeraniol → CO2 + PPi + 2-Demethylmenaquinol 8  (cytosol)

TCA cycle VII (acetate-producers)
1. FAD-dependent malate dehydrogenase, EC 1.1.5.4, 1.1.99.16
   L-Malate + Ubiquinone-8 → Oxaloacetate + Ubiquinol-8  (cytosol)
   Genes: SUDEN_RS07860

Oxidoreduction of electron transfer metabolites
1. NADH dehydrogenase (ubiquinone-8 & 3.5 protons), EC 1.6.5.3
   NADH [cytosol] + 4.5 H+ [cytosol] + Ubiquinone-8 [cytosol] ⇌ NAD [cytosol] + 3.5 H+ [extracellular space] + Ubiquinol-8 [cytosol]
   Genes: SUDEN_RS09470 and SUDEN_RS09500 and SUDEN_RS09445 and SUDEN_RS09505 and SUDEN_RS09490 and SUDEN_RS09450 and SUDEN_RS09485 and SUDEN_RS09465 and SUDEN_RS09475 and SUDEN_RS09455 and SUDEN_RS09435 and SUDEN_RS09495 and SUDEN_RS09460 and SUDEN_RS09440

rubber biosynthesis
1. Farnesyl diphosphate:Isopentenyl diphosphate farnesyl cistransferase, EC 2.5.1.-
   Isopentenyldiphosphate + Farnesyldiphosphate → PPi + H+ + trans,trans,cis-Geranylgeranyl diphosphate  (cytosol)
   Genes: SUDEN_RS05240

Glutathione metabolism
1. L-cysteinylglycine dipeptidase, EC 3.4.11.1, 3.4.11.2, 3.4.11.23
   H2O + Cys-Gly ⇌ Glycine + L-Cysteine  (cytosol)
   Genes: SUDEN_RS01590 or SUDEN_RS05875 or SUDEN_RS03235
2. glutathione gamma-glutamylaminopeptidase, EC 2.3.2.2, 3.4.19.13
   L-Glutamate + Cys-Gly → H2O + GSH  (cytosol)

ATP biosynthesis
1. F(1)-ATPase, EC 3.6.3.14, 7.1.2.2
   ADP [cytosol] + Phosphate [cytosol] + 4 H+ [extracellular space] ⇌ H2O [cytosol] + ATP [cytosol] + 3 H+ [cytosol]
   Genes: SUDEN_RS05815 and SUDEN_RS07335 and SUDEN_RS07350 and SUDEN_RS07330 and SUDEN_RS07345 and SUDEN_RS07340

adenosylcobalamin biosynthesis II (aerobic)
1. S-adenosyl-L-methionine:uroporphyrinogen-III C-methyltransferase, EC 2.1.1.107
   S-Adenosyl-L-methionine + UroporphyrinogenIII ⇌ S-Adenosyl-homocysteine + H+ + Precorrin 1  (cytosol)
   Genes: SUDEN_RS10330
2. S-adenosyl-L-methionine:precorrin-1 C-methyltransferase, EC 2.1.1.107
   S-Adenosyl-L-methionine + Precorrin 1 ⇌ S-Adenosyl-homocysteine + Precorrin 2  (cytosol)
   Genes: SUDEN_RS10330

D-Alanine metabolism
1. alanine racemase, EC 5.1.1.1
   L-Alanine ⇌ D-Alanine  (cytosol)
   Genes: SUDEN_RS01980
2. D-AlanineD-Alanine ligase (ADP-forming), EC 6.3.2.4
   ATP + 2 D-Alanine → ADP + Phosphate + H+ + Ala-Ala  (cytosol)

aerobic respiration I (cytochrome c)
1. dihydronicotinamide adenine dinucleotide-coenzyme Q reductase, EC 1.6.5.2, 1.6.5.3, 1.6.5.9
   NADH + H+ + Ubiquinone-8 → NAD + Ubiquinol-8  (cytosol)
   Genes: SUDEN_RS06360
2. fumarate reductase complex (i.e. FRD, involved in anaerobic respiration, repressed in aerobic respiration), EC 1.3.5.1, 1.3.99.1
   Succinate + Ubiquinone-8 ⇌ Fumarate + Ubiquinol-8  (cytosol)
   Genes: (SUDEN_RS05405 and SUDEN_RS00180) or (SUDEN_RS05405 and SUDEN_RS05400 and SUDEN_RS00185 and SUDEN_RS00180)

Selenocompound metabolism
1. ATP:selenide, water phosphotransferase, EC 2.7.9.3
   H2O + ATP + Selenide ⇌ Phosphate + AMP + 2 H+ + Selenophosphate  (cytosol)
   Genes: SUDEN_RS06085 and SUDEN_RS04375

Central Metabolism
1. 2-oxoglutarate synthase (rev), EC 1.2.7.3
   CO2 + H+ + Succinyl-CoA + Reducedferredoxin ⇌ CoA + 2-Oxoglutarate + Oxidizedferredoxin  (cytosol)
   Genes: SUDEN_RS05525 or SUDEN_RS05535 or SUDEN_RS05530 or SUDEN_RS05520

Carbon fixation pathways in prokaryotes
1. Succinate:(acceptor) oxidoreductase, EC 1.3.99.1
   Fumarate + FADH2 → FAD + Succinate + H+  (cytosol)
   Genes: SUDEN_RS05400 and SUDEN_RS05405 and SUDEN_RS00185 and SUDEN_RS00180

Channel-type facilitator
1. potassium transport out via proton antiport, EC 2.A.37.-.-
   H+ [extracellular space] + K+ [cytosol] ⇌ H+ [cytosol] + K+ [extracellular space]
   Genes: SUDEN_RS02765 or SUDEN_RS02760

Styrene degradation
1. AMID5, EC 3.5.1.4
   H2O + Acrylamide → NH3 + Acrylate  (cytosol)
   Genes: SUDEN_RS03145 and SUDEN_RS00070

Nucleotide Metabolism
1. adenylate kinase (Inorganic triphosphate)
   AMP + Triphosphate ⇌ ADP + PPi  (cytosol)
   Genes: SUDEN_RS05715 and SUDEN_RS05710

arsenic detoxification (mammals)
1. arsenite transporter via uniport
   Arsenite [cytosol] ⇌ Arsenite [extracellular space]
   Genes: SUDEN_RS01625

superpathway of histidine, purine, and pyrimidine biosynthesis
1. (S)-dihydroorotate:quinone oxidoreductase, EC 1.3.3.1, 1.3.5.2
   S-Dihydroorotate + Ubiquinone-8 → Orotate + Ubiquinol-8  (cytosol)
   Genes: SUDEN_RS06415

Transport, Outer Membrane Porin
1. Potassium uptake, EC 1.A.1.-.-
   K+ [extracellular space] ⇌ K+ [cytosol]
   Genes: SUDEN_RS00550

Tryptophan metabolism
1. Indole-3-acetamide amidohydrolase, EC 3.5.1.4
   H2O + Indole-3-acetamide → NH3 + Indoleacetate  (cytosol)
   Genes: SUDEN_RS03145 and SUDEN_RS00070

sedoheptulose bisphosphate bypass
1. ATP:Sedoheptulose 7-phosphate 1-phosphotransferase, EC 2.7.1.11
   ATP + Sedoheptulose7-phosphate ⇌ ADP + H+ + Sedoheptulose 1,7-bisphosphate  (cytosol)
   Genes: SUDEN_RS02860

superpathway of purine nucleotides de novo biosynthesis II
1. glycinamide ribonucleotide transformylase, EC 2.1.2.-
   ATP + Formate + GAR → ADP + Phosphate + H+ + N-Formyl-GAR  (cytosol)
   Genes: SUDEN_RS00160

Glycerolipid metabolism
1. D-Glyceraldehyde:NAD+ oxidoreductase, EC 1.2.1.3
   H2O + NAD + D-Glyceraldehyde → NADH + 2 H+ + Glycerate  (cytosol)
   Genes: SUDEN_RS09855
2. ATP:glycerol 3-phosphotransferase, EC 2.7.1.30
   ATP + Glycerol → ADP + H+ + Glycerol-3-phosphate  (cytosol)

L-isoleucine degradation I
1. (S)-3-methyl-2-oxopentanoate:NAD+ 2-oxidoreductase (CoA-methylbutanoylating), EC 1.2.1.-, 1.2.1.25
   NAD + CoA + 3MOP → NADH + CO2 + 2-Methylbutyryl-CoA  (cytosol)

Lipids
1. b-ketoacyl synthetase (n-C14:0)
   12 NADPH + Acetyl-CoA + 17 H+ + 6 Malonyl-CoA → 5 H2O + 12 NADP + 7 CoA + 6 CO2 + Myristic acid  (cytosol)

Fatty acid synthesis
1. Fatty acid biosynthesis (n-C18:0)
   16 NADPH + 15 H+ + Acetoacetyl-ACP + 7 Malonyl-acyl-carrierprotein- → 8 H2O + 16 NADP + 7 CO2 + 7 ACP + Octadecanoyl-ACP  (cytosol)

Valine, leucine, and isoleucine metabolism
1. 3-isopropylmalate dehydrogenase
   NAD + 2-Isopropylmalate → NADH + CO2 + 4MOP  (cytosol)

Toluene degradation
1. 4-Hydroxybenzaldehyde:NADP+ oxidoreductase, EC 1.2.1.7
   H2O + NADP + p-Hydroxybenzaldehyde → NADPH + 2 H+ + 4-Hydroxybenzoate  (cytosol)

L-lysine biosynthesis I
1. L-Aspartate-4-semialdehyde hydro-lyase (adding pyruvate and cyclizing), EC 4.2.1.52
   Pyruvate + L-Aspartate4-semialdehyde → 2 H2O + H+ + Dihydrodipicolinate  (cytosol)

L-leucine degradation I
1. 4-methyl-2-oxopentanoate:NAD+ oxidoreductase (CoA-mehtylpropanoylating), EC 1.2.1.25
   NAD + CoA + 4MOP → NADH + CO2 + Isovaleryl-CoA  (cytosol)

Threonine and Lysine Metabolism
1. diaminopimelate dehydrogenase
   NADPH + NH3 + 2 H+ + tetrahydrodipicolinate → NADP + meso-2,6-Diaminopimelate  (cytosol)

long-chain fatty acid activation
1. acyl-coenzyme A ligase, EC 6.2.1.3
   ATP + CoA + Myristic acid → PPi + AMP + H+ + Myristoyl-CoA  (cytosol)

Teichoic acid biosynthesis
1. trans-hexaprenyltranstransferase, EC 2.5.1.-, 2.5.1.30
   Isopentenyldiphosphate + all-trans-Hexaprenyl diphosphate → PPi + H+ + all-trans-Heptaprenyl diphosphate  (cytosol)